One subsystem of Generated from BioCyc Pathway/Genome Database (SystemsBioinformatics/pub-data), a genome-scale metabolic model of Lactiplantibacillus plantarum WCFS1: 4 reactions and 2 genes.

reaction | equation | compartment | EC | gene rule | PMID
ATP:deoxyguanosine 5'-phosphotransferase | 2'-deoxyguanosine + ATP => dGMP + H+ + ADP | CCO-CYTOSOL | 2.7.1.74, 2.7.1.113, 2.7.1.145 | (lp_1011) or (lp_1329) | -
ATP:(d)GMP phosphotransferase | dGMP + ATP <=> dGDP + ADP | CCO-CYTOSOL | 2.7.4.12, 2.7.4.13 | - | -
ATP:deoxyadenosine 5'-phosphotransferase | 2'-deoxyadenosine + ATP => dAMP + H+ + ADP | CCO-CYTOSOL | 2.7.1.74, 2.7.1.76, 2.7.1.145 | lp_1329 | -
ATP:AMP phosphotransferase | dAMP + ATP => dADP + ADP | CCO-CYTOSOL | 2.7.4.11, 2.7.4.13 | - | -

Genes: lp_1011, lp_1329

Subsystem: purine deoxyribonucleosides salvage